One subsystem of Clostridium difficile 630 (csbl/Jenior_CdifficileGENRE_2021), a genome-scale metabolic model of Clostridioides difficile 630: 4 reactions and 8 genes.
The model file names no subsystems; reactions are grouped by the subsystem or pathway that their identifiers have in BiGG, VMH, KEGG or MetaCyc, so a group may be only a fragment of its pathway.

- ATP + Glycerol => ADP + H+ + Glycerol-3-phosphate in the cytosol. ATP:glycerol 3-phosphotransferase (EC 2.7.1.30), encoded by 272563.8.peg.1453 or 272563.8.peg.778.
- NAD + Glycerol <=> NADH + H+ + D-Glyceraldehyde in the cytosol. Glycerol:NAD+ oxidoreductase (EC 1.1.1.-, 1.1.1.1, 1.1.1.21), encoded by 272563.8.peg.3111 or 272563.8.peg.3150 or 272563.8.peg.3249 or 272563.8.peg.354.
- H2O + NAD + D-Glyceraldehyde => NADH + 2 H+ + Glycerate in the cytosol. D-Glyceraldehyde:NAD+ oxidoreductase (EC 1.2.1.3), encoded by 272563.8.peg.2321.
- NAD + 1,3-Propanediol <=> NADH + H+ + 3-Hydroxypropanal in the cytosol. propane-1,3-diol:NAD+ 1-oxidoreductase (EC 1.1.1.202), encoded by 272563.8.peg.294 or 272563.8.peg.294.

Subsystem: Glycerolipid metabolism